Phenylalanine, tyrosine and tryptophan biosynthesis in an organism or community that the file does not name
Subsystem of SRR9206407.asm1 (Gibbons-Lab/2021_microbiome_course_data), a genome-scale metabolic model of an organism or community that the file does not name. It holds 3 reactions and 2 genes.
The model file names no subsystems; reactions are grouped by the subsystem or pathway that their identifiers have in BiGG, VMH, KEGG or MetaCyc, so a group may be only a fragment of its pathway.

reaction | equation | compartment | EC | gene rule | PMID
ANS2: Anthranilate synthase 2 | Chorismate + Ammonium → Anthranilate + H2O + H+ + Pyruvate | cytosol | 4.1.3.27 | k141_4_17 or k141_4_18 or (k141_4_17 and k141_4_18) | -
QSDH | Pyrroloquinoline-quinone + Shikimate ⇌ 3-Dehydroshikimate + Reduced pyrroloquinoline-quinone | cytosol | - | - | -
SKDH_1 | 3-Dehydroshikimate + H+ + NADH → NAD+ + Shikimate | cytosol | - | - | -